P3_C4 (Mvgnu/glyclact): Glycolysis / Gluconeogenesis
Organism: an organism or community that the file does not name
25 reactions and 41 genes.
The model file names no subsystems; reactions are grouped by the subsystem or pathway that their identifiers have in BiGG, VMH, KEGG or MetaCyc, so a group may be only a fragment of its pathway.

1. Alcohol dehydrogenase (ethanol, NADP), EC 1.1.1.1, 1.1.1.184, 1.1.1.2, 1.1.1.21, 1.1.1.71
   Ethanol + NADP+ <=> Acetaldehyde + H+ + NADPH  (cytosol)
   Genes: ACBEEBDG_01696

2. Enolase, EC 4.2.1.11
   D-Glycerate 2-phosphate <=> H2O + Phosphoenolpyruvate  (cytosol)
   Genes: ACBEEBDG_02656

3. Pyruvate kinase, EC 2.7.1.40
   ADP + H+ + Phosphoenolpyruvate => ATP + Pyruvate  (cytosol)
   Genes: ACBEEBDG_01916 or ACBEEBDG_03009 or ACBEEBDG_04473

4. L-lactate dehydrogenase, EC 1.1.1.27
   L-Lactate + NAD+ <=> H+ + NADH + Pyruvate  (cytosol)
   Genes: ACBEEBDG_00397 or ACBEEBDG_02760 or ACBEEBDG_07200

5. Pyruvate dehydrogenase, EC 1.2.1.51, 1.2.4.1, 1.8.1.4, 2.3.1.12
   CoA + NAD+ + Pyruvate => Acetyl-CoA + CO2 + NADH  (cytosol)
   Genes: ACBEEBDG_01143 or ACBEEBDG_03501 or (ACBEEBDG_01142 and ACBEEBDG_01143 and ACBEEBDG_01144 and ACBEEBDG_01145)

6. Phosphoenolpyruvate synthase, EC 2.7.9.2
   ATP + H2O + Pyruvate => AMP + 2 H+ + Phosphoenolpyruvate + Phosphate  (cytosol)
   Genes: ACBEEBDG_01691

7. Glucose-1-phosphatase, EC 3.1.3.10
   D-Glucose 1-phosphate + H2O => D-Glucose + Phosphate  (cytosol)
   Genes: ACBEEBDG_04021

8. GalMr_2
   Alpha D-glucose <=> D-Glucose  (cytosol)
   Genes: ACBEEBDG_00649

9. Hexokinase (D-glucose:ATP), EC 2.7.1.1, 2.7.1.2
   ATP + D-Glucose => ADP + D-Glucose 6-phosphate + H+  (cytosol)
   Genes: ACBEEBDG_01446 or ACBEEBDG_04246 or ACBEEBDG_07022 or ACBEEBDG_07501

10. G6PI2_2
   D-Glucose 6-phosphate <=> Alpha-D-glucose 6 phosphate  (cytosol)

11. Glucose-6-phosphate phosphatase, EC 3.1.3.58, 3.1.3.9
   D-Glucose 6-phosphate + H2O => D-Glucose + Phosphate  (cytosol)
   Genes: ACBEEBDG_01148 or ACBEEBDG_05902

12. Glucose-6-phosphate isomerase, EC 5.3.1.9
   D-Glucose 6-phosphate <=> D-Fructose 6-phosphate  (cytosol)
   Genes: ACBEEBDG_02860

13. Glucose 6 phosphate isomerase, EC 5.3.1.9
   Beta D glucose 6 phosphate <=> D-Fructose 6-phosphate  (cytosol)

14. Phosphofructokinase, EC 2.7.1.11
   ATP + D-Fructose 6-phosphate => ADP + D-Fructose 1,6-bisphosphate + H+  (cytosol)
   Genes: ACBEEBDG_03008

15. Fructose-bisphosphate aldolase, EC 4.1.2.13
   D-Fructose 1,6-bisphosphate <=> Dihydroxyacetone phosphate + Glyceraldehyde 3-phosphate  (cytosol)
   Genes: ACBEEBDG_04079

16. Triose-phosphate isomerase, EC 5.3.1.1
   Dihydroxyacetone phosphate <=> Glyceraldehyde 3-phosphate  (cytosol)
   Genes: ACBEEBDG_02654

17. Glyceraldehyde-3-phosphate dehydrogenase, EC 1.2.1.12, 1.2.1.59
   Glyceraldehyde 3-phosphate + NAD+ + Phosphate <=> 3-Phospho-D-glyceroyl phosphate + H+ + NADH  (cytosol)
   Genes: ACBEEBDG_02652

18. Glyceraldehyde-3-phosphate dehydrogenase (NAD(P)+) (phosphorylating), EC 1.2.1.13, 1.2.1.59
   3-Phospho-D-glyceroyl phosphate + H+ + NADPH => Glyceraldehyde 3-phosphate + NADP+ + Phosphate  (cytosol)
   Genes: ACBEEBDG_00078 or ACBEEBDG_03025

19. GD3P2
   Glyceraldehyde 3-phosphate + H2O + NADP+ => 3-Phospho-D-glycerate + 2 H+ + NADPH  (cytosol)
   Genes: ACBEEBDG_05572

20. Phosphoglycerate kinase, EC 2.7.2.3
   3-Phospho-D-glycerate + ATP <=> 3-Phospho-D-glyceroyl phosphate + ADP  (cytosol)
   Genes: ACBEEBDG_02653

21. Phosphoglycerate mutase, EC 5.4.2.1, 5.4.2.11, 5.4.2.12
   D-Glycerate 2-phosphate <=> 3-Phospho-D-glycerate  (cytosol)
   Genes: ACBEEBDG_00289 or ACBEEBDG_00857 or ACBEEBDG_01104 or ACBEEBDG_02057 or ACBEEBDG_02655 or ACBEEBDG_03472

22. Fructose-bisphosphatase, EC 3.1.3.11
   D-Fructose 1,6-bisphosphate + H2O => D-Fructose 6-phosphate + Phosphate  (cytosol)
   Genes: ACBEEBDG_04021 or ACBEEBDG_04081

23. Glycine-cleavage complex, EC 1.8.1.4
   Dihydrolipolprotein H2S2X + NAD+ => H+ + Lipoylprotein S2X + NADH  (cytosol)
   Genes: ACBEEBDG_01407 or ACBEEBDG_03501

24. Glucose-1-phosphate adenylyltransferase, EC 2.7.7.27
   ATP + D-Glucose 1-phosphate + H+ => ADPglucose + Diphosphate  (cytosol)
   Genes: ACBEEBDG_07196 or ACBEEBDG_07197

25. Glucokinase/hexokinase (glc-A)
   ATP + Alpha D-glucose => ADP + Alpha-D-glucose 6 phosphate + H+  (cytosol)
   Genes: ACBEEBDG_04246